A KEGG organism pathway
Organism: Yersinia pseudotuberculosis PA3606 (Prokaryotes > Bacteria > Enterobacteria > Yersinia)
Projected from a reference pathway through KEGG orthologs, so not all of it need apply to this organism.

## Genes
- rppH (BZ19_2417): RNA pyrophosphohydrolase [K08311; EC 3.6.1.-]
- BZ19_1841: ribonuclease, Rne/Rng family domain protein [K08300; EC 3.1.26.12]
- BZ19_3623: DEAD/DEAH box helicase family protein [K03732; EC 5.6.2.7]
- eno (BZ19_104): phosphopyruvate hydratase [K01689; EC 4.2.1.11]
- pnp (BZ19_3961): polyribonucleotide nucleotidyltransferase [K00962; EC 2.7.7.8]
- BZ19_612: hypothetical protein [K11927; EC 5.6.2.7]
- rnr (BZ19_3907): ribonuclease R [K12573; EC 3.1.13.1]
- BZ19_3963: DEAD/DEAH box helicase family protein [K05592; EC 5.6.2.7]
- recQ (BZ19_3663): ATP-dependent DNA helicase RecQ [K03654; EC 5.6.2.4]
- rho (BZ19_3625): transcription termination factor Rho [K03628]
- pfkA (BZ19_3535): 6-phosphofructokinase [K00850; EC 2.7.1.11]
- dnaK (BZ19_4115): chaperone protein DnaK [K04043]
- groL (BZ19_3876): chaperonin GroL [K04077; EC 5.6.1.7]
- hfq (BZ19_3900): RNA chaperone Hfq [K03666]
- ppk1 (BZ19_2172): polyphosphate kinase 1 [K00937; EC 2.7.4.1]
- pcnB (BZ19_82): poly(A) polymerase family protein [K00970; EC 2.7.7.19]

This pathway is RNA degradation - Yersinia pseudotuberculosis PA3606.
KEGG pathway ypf03018
Class: Genetic Information Processing > Folding, sorting and degradation
